AGORA2 Enterococcus faecalis B1623: Plant polysaccharide degradation
Organism: Enterococcus faecalis B1623
3 reactions.

- 2 H2O + Kestose (2 fru, 1 glc inulin-type fructo-oligosaccharide) -> 2 D-Fructose + D-glucose in the extracellular space. Beta-2-1 fructan degradation, extracellular (EC 3.2.1.65), no gene assigned.
- 4 H2O + Kestopentaose (4 fru, 1 glc inulin-type fructo-oligosaccharide) -> 4 D-Fructose + D-glucose in the extracellular space. Beta-2-1 fructan degradation, extracellular (EC 3.2.1.65), no gene assigned.
- 3 H2O + Kestotetraose (3 fru, 1 glc inulin-type fructo-oligosaccharide) -> 3 D-Fructose + D-glucose in the extracellular space. Beta-2-1 fructan degradation, extracellular (EC 3.2.1.65), no gene assigned.